AGORA2 Christensenellaceae nov ERR1022455: genome-scale metabolic model of Christensenellaceae nov ERR1022455 (version 2.01)
AGORA2 reconstructs the metabolism of human-associated microbes: drafts from KBase/ModelSEED refined with the DEMETER pipeline (Heinken et al. 2023, PMID 36658342).

The model has 907 reactions, 865 metabolites and 556 genes. Metabolites by compartment: cytosol 773, extracellular space 92.

Subsystems (reactions, genes):
- Glycerophospholipid metabolism: 141, 16
- Exchange/demand reaction: 100, 107
- Transport, extracellular: 97, 48
- Fatty acid synthesis: 96, 12
- Nucleotide interconversion: 37, 24
- Cell wall biosynthesis: 31, 22
- Glycolysis/gluconeogenesis: 24, 28
- Pentose phosphate pathway: 20, 36
- Peptide metabolism: 18, 2
- Pyruvate metabolism: 17, 19
- NAD metabolism: 16, 13
- Ubiquinone and other terpenoid-quinone biosynthesis: 14, 1
- Reactions with no subsystem: 12, 12
- Purine synthesis: 11, 9
- Aminosugar metabolism: 11, 13
- Glycine, serine, alanine, and threonine metabolism: 11, 11
- Histidine metabolism: 11, 11
- Terpenoid backbone biosynthesis: 11, 6
- Pyrimidine catabolism: 11, 7
- Methionine and cysteine metabolism: 10, 12
- Pyrimidine synthesis: 10, 16
- Folate metabolism: 10, 6
- Inositol phosphate metabolism: 9, 11
- Valine, leucine, and isoleucine metabolism: 9, 4
- Purine catabolism: 9, 6
- Phenylalanine metabolism: 9, 11
- Glyoxylate and dicarboxylate metabolism: 9, 8
- Vitamin B6 metabolism: 8, 7
- Thiamine metabolism: 8, 10
- Starch and sucrose metabolism: 8, 8
- Fructose and mannose metabolism: 8, 16
- Arginine and proline metabolism: 7, 11
- Pentose and glucuronate interconversions: 7, 10
- Vitamin B12 metabolism: 7, 2
- CoA synthesis: 7, 4
- Galactose metabolism: 7, 10
- Alanine and aspartate metabolism: 6, 9
- Citric acid cycle: 6, 8
- Lysine metabolism: 5, 4
- Plant polysaccharide degradation: 5, 4
- Glutamate metabolism: 5, 8
- Propanoate metabolism: 4, 5
- Nucleotide salvage pathway: 4, 4
- Cholesterol metabolism: 4, 3
- Vitamin B2 metabolism: 4, 3
- Unassigned: 4, 6
- Beta-alanine metabolism: 3, 1
- Fatty acid oxidation: 3, 4
- Urea cycle: 3, 2
- Tyrosine metabolism: 3, 7
- Glutathione metabolism: 2, 2
- Heme synthesis: 2, 2
- Nucleotide sugar metabolism: 2, 2
- Methane metabolism: 1, 1
- Biotin metabolism: 1, 3
- Benzoate degradation: 1, 3
- tRNA Charging: 1, 1
- Miscellaneous: 1, 0
- Squalene and cholesterol synthesis: 1, 0
- Butanoate metabolism: 1, 1
- Oxidative phosphorylation: 1, 1
- Lipopolysaccharide biosynthesis: 1, 1
- ROS detoxification: 1, 2
- Sulfur metabolism: 1, 1